modelKMX_hLF (edkerk/pcSecYeastSpecies): Reactions with no subsystem (part 93 of 113)
Organism: an organism or community that the file does not name
17128 reactions and 738 genes.

- 1437 ATP + 2874 H2O + 1437 GTP + 65 Val-tRNA(Val) + 51 Ile-tRNA(Ile) + 52 Leu-tRNA(Leu) + 13 Trp-tRNA(Trp) + 21 Met-tRNA(Met) + 18 Cys-tRNA(Cys) + 26 His-tRNA(His) + 41 Tyr-tRNA(Tyr) + 54 Ala-tRNA(Ala) + 28 Asn-tRNA(Asn) + 15 Gln-tRNA(Gln) + 44 Gly-tRNA(Gly) + 40 Lys-tRNA(Lys) + 53 Phe-tRNA(Phe) + 25 Pro-tRNA(Pro) + 45 Ser-tRNA(Ser) + 42 Thr-tRNA(Thr) + 32 Asp-tRNA(Asp) + 30 s_0428 + 23 s_0748 => 2874 H+ + 1437 ADP + 2874 phosphate + 1437 GDP + 65 tRNA(Val), cytoplasmic + 51 tRNA(Ile), cytoplasmic + 52 tRNA(Leu), cytoplasmic + 13 tRNA(Trp), cytoplasmic + 21 tRNA(Met), cytoplasmic + 18 tRNA(Cys), cytoplasmic + 26 tRNA(His), cytoplasmic + 41 tRNA(Tyr), cytoplasmic + 54 tRNA(Ala), cytoplasmic + 28 tRNA(Asn), cytoplasmic + 15 tRNA(Gln), cytoplasmic + 44 tRNA(Gly), cytoplasmic + 40 tRNA(Lys), cytoplasmic + 53 tRNA(Phe), cytoplasmic + 25 tRNA(Pro), cytoplasmic + 45 tRNA(Ser), cytoplasmic + 42 tRNA(Thr), cytoplasmic + 32 tRNA(Asp), cytoplasmic + KLMA 70104 peptide + 30 s_1583 + 23 s_1591 in the cytoplasm. r_KLMA_70104_peptide_translation, no gene assigned.
- 741 ATP + 1482 H2O + 741 GTP + 23 Val-tRNA(Val) + 20 Ile-tRNA(Ile) + 21 Leu-tRNA(Leu) + 8 Trp-tRNA(Trp) + 10 Met-tRNA(Met) + 6 Cys-tRNA(Cys) + 11 His-tRNA(His) + 18 Tyr-tRNA(Tyr) + 29 Ala-tRNA(Ala) + 18 Asn-tRNA(Asn) + 10 Gln-tRNA(Gln) + 35 Gly-tRNA(Gly) + 22 Lys-tRNA(Lys) + 14 Phe-tRNA(Phe) + 18 Pro-tRNA(Pro) + 21 Ser-tRNA(Ser) + 16 Thr-tRNA(Thr) + 20 Asp-tRNA(Asp) + 20 s_0428 + 30 s_0748 => 1482 H+ + 741 ADP + 1482 phosphate + 741 GDP + 23 tRNA(Val), cytoplasmic + 20 tRNA(Ile), cytoplasmic + 21 tRNA(Leu), cytoplasmic + 8 tRNA(Trp), cytoplasmic + 10 tRNA(Met), cytoplasmic + 6 tRNA(Cys), cytoplasmic + 11 tRNA(His), cytoplasmic + 18 tRNA(Tyr), cytoplasmic + 29 tRNA(Ala), cytoplasmic + 18 tRNA(Asn), cytoplasmic + 10 tRNA(Gln), cytoplasmic + 35 tRNA(Gly), cytoplasmic + 22 tRNA(Lys), cytoplasmic + 14 tRNA(Phe), cytoplasmic + 18 tRNA(Pro), cytoplasmic + 21 tRNA(Ser), cytoplasmic + 16 tRNA(Thr), cytoplasmic + 20 tRNA(Asp), cytoplasmic + KLMA 70123 peptide + 20 s_1583 + 30 s_1591 in the cytoplasm. r_KLMA_70123_peptide_translation, no gene assigned.
- 1041 ATP + 2082 H2O + 1041 GTP + 37 Val-tRNA(Val) + 33 Ile-tRNA(Ile) + 44 Leu-tRNA(Leu) + 4 Trp-tRNA(Trp) + 11 Met-tRNA(Met) + 4 Cys-tRNA(Cys) + 5 His-tRNA(His) + 20 Tyr-tRNA(Tyr) + 42 Ala-tRNA(Ala) + 19 Asn-tRNA(Asn) + 17 Gln-tRNA(Gln) + 41 Gly-tRNA(Gly) + 51 Lys-tRNA(Lys) + 18 Phe-tRNA(Phe) + 19 Pro-tRNA(Pro) + 32 Ser-tRNA(Ser) + 24 Thr-tRNA(Thr) + 33 Asp-tRNA(Asp) + 22 s_0428 + 44 s_0748 => 2082 H+ + 1041 ADP + 2082 phosphate + 1041 GDP + 37 tRNA(Val), cytoplasmic + 33 tRNA(Ile), cytoplasmic + 44 tRNA(Leu), cytoplasmic + 4 tRNA(Trp), cytoplasmic + 11 tRNA(Met), cytoplasmic + 4 tRNA(Cys), cytoplasmic + 5 tRNA(His), cytoplasmic + 20 tRNA(Tyr), cytoplasmic + 42 tRNA(Ala), cytoplasmic + 19 tRNA(Asn), cytoplasmic + 17 tRNA(Gln), cytoplasmic + 41 tRNA(Gly), cytoplasmic + 51 tRNA(Lys), cytoplasmic + 18 tRNA(Phe), cytoplasmic + 19 tRNA(Pro), cytoplasmic + 32 tRNA(Ser), cytoplasmic + 24 tRNA(Thr), cytoplasmic + 33 tRNA(Asp), cytoplasmic + KLMA 70127 peptide + 22 s_1583 + 44 s_1591 in the cytoplasm. r_KLMA_70127_peptide_translation, no gene assigned.
- 1351 ATP + 2702 H2O + 1351 GTP + 42 Val-tRNA(Val) + 40 Ile-tRNA(Ile) + 65 Leu-tRNA(Leu) + 15 Trp-tRNA(Trp) + 23 Met-tRNA(Met) + 15 Cys-tRNA(Cys) + 13 His-tRNA(His) + 21 Tyr-tRNA(Tyr) + 57 Ala-tRNA(Ala) + 27 Asn-tRNA(Asn) + 19 Gln-tRNA(Gln) + 46 Gly-tRNA(Gly) + 29 Lys-tRNA(Lys) + 56 Phe-tRNA(Phe) + 28 Pro-tRNA(Pro) + 42 Ser-tRNA(Ser) + 29 Thr-tRNA(Thr) + 32 Asp-tRNA(Asp) + 41 s_0428 + 35 s_0748 => 2702 H+ + 1351 ADP + 2702 phosphate + 1351 GDP + 42 tRNA(Val), cytoplasmic + 40 tRNA(Ile), cytoplasmic + 65 tRNA(Leu), cytoplasmic + 15 tRNA(Trp), cytoplasmic + 23 tRNA(Met), cytoplasmic + 15 tRNA(Cys), cytoplasmic + 13 tRNA(His), cytoplasmic + 21 tRNA(Tyr), cytoplasmic + 57 tRNA(Ala), cytoplasmic + 27 tRNA(Asn), cytoplasmic + 19 tRNA(Gln), cytoplasmic + 46 tRNA(Gly), cytoplasmic + 29 tRNA(Lys), cytoplasmic + 56 tRNA(Phe), cytoplasmic + 28 tRNA(Pro), cytoplasmic + 42 tRNA(Ser), cytoplasmic + 29 tRNA(Thr), cytoplasmic + 32 tRNA(Asp), cytoplasmic + KLMA 70145 peptide + 41 s_1583 + 35 s_1591 in the cytoplasm. r_KLMA_70145_peptide_translation, no gene assigned.
- 935 ATP + 1870 H2O + 935 GTP + 38 Val-tRNA(Val) + 43 Ile-tRNA(Ile) + 59 Leu-tRNA(Leu) + 3 Trp-tRNA(Trp) + 11 Met-tRNA(Met) + 13 Cys-tRNA(Cys) + 16 His-tRNA(His) + 15 Tyr-tRNA(Tyr) + 32 Ala-tRNA(Ala) + 14 Asn-tRNA(Asn) + 15 Gln-tRNA(Gln) + 30 Gly-tRNA(Gly) + 14 Lys-tRNA(Lys) + 27 Phe-tRNA(Phe) + 19 Pro-tRNA(Pro) + 55 Ser-tRNA(Ser) + 27 Thr-tRNA(Thr) + 12 Asp-tRNA(Asp) + 10 s_0428 + 14 s_0748 => 1870 H+ + 935 ADP + 1870 phosphate + 935 GDP + 38 tRNA(Val), cytoplasmic + 43 tRNA(Ile), cytoplasmic + 59 tRNA(Leu), cytoplasmic + 3 tRNA(Trp), cytoplasmic + 11 tRNA(Met), cytoplasmic + 13 tRNA(Cys), cytoplasmic + 16 tRNA(His), cytoplasmic + 15 tRNA(Tyr), cytoplasmic + 32 tRNA(Ala), cytoplasmic + 14 tRNA(Asn), cytoplasmic + 15 tRNA(Gln), cytoplasmic + 30 tRNA(Gly), cytoplasmic + 14 tRNA(Lys), cytoplasmic + 27 tRNA(Phe), cytoplasmic + 19 tRNA(Pro), cytoplasmic + 55 tRNA(Ser), cytoplasmic + 27 tRNA(Thr), cytoplasmic + 12 tRNA(Asp), cytoplasmic + KLMA 70152 peptide + 10 s_1583 + 14 s_1591 in the cytoplasm. r_KLMA_70152_peptide_translation, no gene assigned.
- 927 ATP + 1854 H2O + 927 GTP + 17 Val-tRNA(Val) + 22 Ile-tRNA(Ile) + 34 Leu-tRNA(Leu) + Trp-tRNA(Trp) + 8 Met-tRNA(Met) + 7 Cys-tRNA(Cys) + 17 His-tRNA(His) + 23 Tyr-tRNA(Tyr) + 25 Ala-tRNA(Ala) + 35 Asn-tRNA(Asn) + 18 Gln-tRNA(Gln) + 19 Gly-tRNA(Gly) + 24 Lys-tRNA(Lys) + 27 Phe-tRNA(Phe) + 12 Pro-tRNA(Pro) + 57 Ser-tRNA(Ser) + 38 Thr-tRNA(Thr) + 27 Asp-tRNA(Asp) + 25 s_0428 + 27 s_0748 => 1854 H+ + 927 ADP + 1854 phosphate + 927 GDP + 17 tRNA(Val), cytoplasmic + 22 tRNA(Ile), cytoplasmic + 34 tRNA(Leu), cytoplasmic + tRNA(Trp), cytoplasmic + 8 tRNA(Met), cytoplasmic + 7 tRNA(Cys), cytoplasmic + 17 tRNA(His), cytoplasmic + 23 tRNA(Tyr), cytoplasmic + 25 tRNA(Ala), cytoplasmic + 35 tRNA(Asn), cytoplasmic + 18 tRNA(Gln), cytoplasmic + 19 tRNA(Gly), cytoplasmic + 24 tRNA(Lys), cytoplasmic + 27 tRNA(Phe), cytoplasmic + 12 tRNA(Pro), cytoplasmic + 57 tRNA(Ser), cytoplasmic + 38 tRNA(Thr), cytoplasmic + 27 tRNA(Asp), cytoplasmic + KLMA 70159 peptide + 25 s_1583 + 27 s_1591 in the cytoplasm. r_KLMA_70159_peptide_translation, no gene assigned.
- 625 ATP + 1250 H2O + 625 GTP + 23 Val-tRNA(Val) + 19 Ile-tRNA(Ile) + 27 Leu-tRNA(Leu) + 5 Trp-tRNA(Trp) + 5 Met-tRNA(Met) + 8 Cys-tRNA(Cys) + 6 His-tRNA(His) + 15 Tyr-tRNA(Tyr) + 14 Ala-tRNA(Ala) + 14 Asn-tRNA(Asn) + 13 Gln-tRNA(Gln) + 15 Gly-tRNA(Gly) + 23 Lys-tRNA(Lys) + 15 Phe-tRNA(Phe) + 14 Pro-tRNA(Pro) + 21 Ser-tRNA(Ser) + 18 Thr-tRNA(Thr) + 23 Asp-tRNA(Asp) + 14 s_0428 + 20 s_0748 => 1250 H+ + 625 ADP + 1250 phosphate + 625 GDP + 23 tRNA(Val), cytoplasmic + 19 tRNA(Ile), cytoplasmic + 27 tRNA(Leu), cytoplasmic + 5 tRNA(Trp), cytoplasmic + 5 tRNA(Met), cytoplasmic + 8 tRNA(Cys), cytoplasmic + 6 tRNA(His), cytoplasmic + 15 tRNA(Tyr), cytoplasmic + 14 tRNA(Ala), cytoplasmic + 14 tRNA(Asn), cytoplasmic + 13 tRNA(Gln), cytoplasmic + 15 tRNA(Gly), cytoplasmic + 23 tRNA(Lys), cytoplasmic + 15 tRNA(Phe), cytoplasmic + 14 tRNA(Pro), cytoplasmic + 21 tRNA(Ser), cytoplasmic + 18 tRNA(Thr), cytoplasmic + 23 tRNA(Asp), cytoplasmic + KLMA 70162 peptide + 14 s_1583 + 20 s_1591 in the cytoplasm. r_KLMA_70162_peptide_translation, no gene assigned.
- 1761 ATP + 3522 H2O + 1761 GTP + 48 Val-tRNA(Val) + 67 Ile-tRNA(Ile) + 65 Leu-tRNA(Leu) + 11 Trp-tRNA(Trp) + 27 Met-tRNA(Met) + 13 Cys-tRNA(Cys) + 21 His-tRNA(His) + 37 Tyr-tRNA(Tyr) + 68 Ala-tRNA(Ala) + 47 Asn-tRNA(Asn) + 31 Gln-tRNA(Gln) + 46 Gly-tRNA(Gly) + 53 Lys-tRNA(Lys) + 33 Phe-tRNA(Phe) + 44 Pro-tRNA(Pro) + 59 Ser-tRNA(Ser) + 55 Thr-tRNA(Thr) + 52 Asp-tRNA(Asp) + 44 s_0428 + 59 s_0748 => 3522 H+ + 1761 ADP + 3522 phosphate + 1761 GDP + 48 tRNA(Val), cytoplasmic + 67 tRNA(Ile), cytoplasmic + 65 tRNA(Leu), cytoplasmic + 11 tRNA(Trp), cytoplasmic + 27 tRNA(Met), cytoplasmic + 13 tRNA(Cys), cytoplasmic + 21 tRNA(His), cytoplasmic + 37 tRNA(Tyr), cytoplasmic + 68 tRNA(Ala), cytoplasmic + 47 tRNA(Asn), cytoplasmic + 31 tRNA(Gln), cytoplasmic + 46 tRNA(Gly), cytoplasmic + 53 tRNA(Lys), cytoplasmic + 33 tRNA(Phe), cytoplasmic + 44 tRNA(Pro), cytoplasmic + 59 tRNA(Ser), cytoplasmic + 55 tRNA(Thr), cytoplasmic + 52 tRNA(Asp), cytoplasmic + KLMA 70170 peptide + 44 s_1583 + 59 s_1591 in the cytoplasm. r_KLMA_70170_peptide_translation, no gene assigned.
- 1721 ATP + 3442 H2O + 1721 GTP + 68 Val-tRNA(Val) + 61 Ile-tRNA(Ile) + 85 Leu-tRNA(Leu) + 8 Trp-tRNA(Trp) + 7 Met-tRNA(Met) + 7 Cys-tRNA(Cys) + 14 His-tRNA(His) + 29 Tyr-tRNA(Tyr) + 66 Ala-tRNA(Ala) + 49 Asn-tRNA(Asn) + 33 Gln-tRNA(Gln) + 64 Gly-tRNA(Gly) + 57 Lys-tRNA(Lys) + 28 Phe-tRNA(Phe) + 35 Pro-tRNA(Pro) + 76 Ser-tRNA(Ser) + 50 Thr-tRNA(Thr) + 41 Asp-tRNA(Asp) + 31 s_0428 + 51 s_0748 => 3442 H+ + 1721 ADP + 3442 phosphate + 1721 GDP + 68 tRNA(Val), cytoplasmic + 61 tRNA(Ile), cytoplasmic + 85 tRNA(Leu), cytoplasmic + 8 tRNA(Trp), cytoplasmic + 7 tRNA(Met), cytoplasmic + 7 tRNA(Cys), cytoplasmic + 14 tRNA(His), cytoplasmic + 29 tRNA(Tyr), cytoplasmic + 66 tRNA(Ala), cytoplasmic + 49 tRNA(Asn), cytoplasmic + 33 tRNA(Gln), cytoplasmic + 64 tRNA(Gly), cytoplasmic + 57 tRNA(Lys), cytoplasmic + 28 tRNA(Phe), cytoplasmic + 35 tRNA(Pro), cytoplasmic + 76 tRNA(Ser), cytoplasmic + 50 tRNA(Thr), cytoplasmic + 41 tRNA(Asp), cytoplasmic + KLMA 70175 peptide + 31 s_1583 + 51 s_1591 in the cytoplasm. r_KLMA_70175_peptide_translation, no gene assigned.
- 1111 ATP + 2222 H2O + 1111 GTP + 30 Val-tRNA(Val) + 30 Ile-tRNA(Ile) + 45 Leu-tRNA(Leu) + 12 Trp-tRNA(Trp) + 16 Met-tRNA(Met) + 7 Cys-tRNA(Cys) + 12 His-tRNA(His) + 21 Tyr-tRNA(Tyr) + 56 Ala-tRNA(Ala) + 16 Asn-tRNA(Asn) + 28 Gln-tRNA(Gln) + 41 Gly-tRNA(Gly) + 41 Lys-tRNA(Lys) + 20 Phe-tRNA(Phe) + 20 Pro-tRNA(Pro) + 38 Ser-tRNA(Ser) + 32 Thr-tRNA(Thr) + 31 Asp-tRNA(Asp) + 20 s_0428 + 39 s_0748 => 2222 H+ + 1111 ADP + 2222 phosphate + 1111 GDP + 30 tRNA(Val), cytoplasmic + 30 tRNA(Ile), cytoplasmic + 45 tRNA(Leu), cytoplasmic + 12 tRNA(Trp), cytoplasmic + 16 tRNA(Met), cytoplasmic + 7 tRNA(Cys), cytoplasmic + 12 tRNA(His), cytoplasmic + 21 tRNA(Tyr), cytoplasmic + 56 tRNA(Ala), cytoplasmic + 16 tRNA(Asn), cytoplasmic + 28 tRNA(Gln), cytoplasmic + 41 tRNA(Gly), cytoplasmic + 41 tRNA(Lys), cytoplasmic + 20 tRNA(Phe), cytoplasmic + 20 tRNA(Pro), cytoplasmic + 38 tRNA(Ser), cytoplasmic + 32 tRNA(Thr), cytoplasmic + 31 tRNA(Asp), cytoplasmic + KLMA 70179 peptide + 20 s_1583 + 39 s_1591 in the cytoplasm. r_KLMA_70179_peptide_translation, no gene assigned.
- 499 ATP + 998 H2O + 499 GTP + 15 Val-tRNA(Val) + 21 Ile-tRNA(Ile) + 16 Leu-tRNA(Leu) + 5 Trp-tRNA(Trp) + 3 Met-tRNA(Met) + 3 Cys-tRNA(Cys) + 7 His-tRNA(His) + 9 Tyr-tRNA(Tyr) + 29 Ala-tRNA(Ala) + 9 Asn-tRNA(Asn) + 2 Gln-tRNA(Gln) + 18 Gly-tRNA(Gly) + 23 Lys-tRNA(Lys) + 14 Phe-tRNA(Phe) + 14 Pro-tRNA(Pro) + 8 Ser-tRNA(Ser) + 10 Thr-tRNA(Thr) + 19 Asp-tRNA(Asp) + 6 s_0428 + 18 s_0748 => 998 H+ + 499 ADP + 998 phosphate + 499 GDP + 15 tRNA(Val), cytoplasmic + 21 tRNA(Ile), cytoplasmic + 16 tRNA(Leu), cytoplasmic + 5 tRNA(Trp), cytoplasmic + 3 tRNA(Met), cytoplasmic + 3 tRNA(Cys), cytoplasmic + 7 tRNA(His), cytoplasmic + 9 tRNA(Tyr), cytoplasmic + 29 tRNA(Ala), cytoplasmic + 9 tRNA(Asn), cytoplasmic + 2 tRNA(Gln), cytoplasmic + 18 tRNA(Gly), cytoplasmic + 23 tRNA(Lys), cytoplasmic + 14 tRNA(Phe), cytoplasmic + 14 tRNA(Pro), cytoplasmic + 8 tRNA(Ser), cytoplasmic + 10 tRNA(Thr), cytoplasmic + 19 tRNA(Asp), cytoplasmic + KLMA 70183 peptide + 6 s_1583 + 18 s_1591 in the cytoplasm. r_KLMA_70183_peptide_translation, no gene assigned.
- 865 ATP + 1730 H2O + 865 GTP + 22 Val-tRNA(Val) + 30 Ile-tRNA(Ile) + 44 Leu-tRNA(Leu) + 3 Trp-tRNA(Trp) + 11 Met-tRNA(Met) + 5 Cys-tRNA(Cys) + 10 His-tRNA(His) + 8 Tyr-tRNA(Tyr) + 31 Ala-tRNA(Ala) + 22 Asn-tRNA(Asn) + 13 Gln-tRNA(Gln) + 40 Gly-tRNA(Gly) + 23 Lys-tRNA(Lys) + 18 Phe-tRNA(Phe) + 23 Pro-tRNA(Pro) + 37 Ser-tRNA(Ser) + 34 Thr-tRNA(Thr) + 27 Asp-tRNA(Asp) + 15 s_0428 + 16 s_0748 => 1730 H+ + 865 ADP + 1730 phosphate + 865 GDP + 22 tRNA(Val), cytoplasmic + 30 tRNA(Ile), cytoplasmic + 44 tRNA(Leu), cytoplasmic + 3 tRNA(Trp), cytoplasmic + 11 tRNA(Met), cytoplasmic + 5 tRNA(Cys), cytoplasmic + 10 tRNA(His), cytoplasmic + 8 tRNA(Tyr), cytoplasmic + 31 tRNA(Ala), cytoplasmic + 22 tRNA(Asn), cytoplasmic + 13 tRNA(Gln), cytoplasmic + 40 tRNA(Gly), cytoplasmic + 23 tRNA(Lys), cytoplasmic + 18 tRNA(Phe), cytoplasmic + 23 tRNA(Pro), cytoplasmic + 37 tRNA(Ser), cytoplasmic + 34 tRNA(Thr), cytoplasmic + 27 tRNA(Asp), cytoplasmic + KLMA 70184 peptide + 15 s_1583 + 16 s_1591 in the cytoplasm. r_KLMA_70184_peptide_translation, no gene assigned.
- 469 ATP + 938 H2O + 469 GTP + 16 Val-tRNA(Val) + 17 Ile-tRNA(Ile) + 29 Leu-tRNA(Leu) + 7 Trp-tRNA(Trp) + 5 Met-tRNA(Met) + 7 Cys-tRNA(Cys) + 10 His-tRNA(His) + 20 Tyr-tRNA(Tyr) + 10 Ala-tRNA(Ala) + 13 Asn-tRNA(Asn) + 4 Gln-tRNA(Gln) + 11 Gly-tRNA(Gly) + 13 Lys-tRNA(Lys) + 19 Phe-tRNA(Phe) + 4 Pro-tRNA(Pro) + 16 Ser-tRNA(Ser) + 15 Thr-tRNA(Thr) + 3 Asp-tRNA(Asp) + 8 s_0428 + 7 s_0748 => 938 H+ + 469 ADP + 938 phosphate + 469 GDP + 16 tRNA(Val), cytoplasmic + 17 tRNA(Ile), cytoplasmic + 29 tRNA(Leu), cytoplasmic + 7 tRNA(Trp), cytoplasmic + 5 tRNA(Met), cytoplasmic + 7 tRNA(Cys), cytoplasmic + 10 tRNA(His), cytoplasmic + 20 tRNA(Tyr), cytoplasmic + 10 tRNA(Ala), cytoplasmic + 13 tRNA(Asn), cytoplasmic + 4 tRNA(Gln), cytoplasmic + 11 tRNA(Gly), cytoplasmic + 13 tRNA(Lys), cytoplasmic + 19 tRNA(Phe), cytoplasmic + 4 tRNA(Pro), cytoplasmic + 16 tRNA(Ser), cytoplasmic + 15 tRNA(Thr), cytoplasmic + 3 tRNA(Asp), cytoplasmic + KLMA 70185 peptide + 8 s_1583 + 7 s_1591 in the cytoplasm. r_KLMA_70185_peptide_translation, no gene assigned.
- 1041 ATP + 2082 H2O + 1041 GTP + 37 Val-tRNA(Val) + 42 Ile-tRNA(Ile) + 47 Leu-tRNA(Leu) + 14 Trp-tRNA(Trp) + 14 Met-tRNA(Met) + 14 Cys-tRNA(Cys) + 6 His-tRNA(His) + 22 Tyr-tRNA(Tyr) + 49 Ala-tRNA(Ala) + 25 Asn-tRNA(Asn) + 8 Gln-tRNA(Gln) + 48 Gly-tRNA(Gly) + 20 Lys-tRNA(Lys) + 40 Phe-tRNA(Phe) + 17 Pro-tRNA(Pro) + 37 Ser-tRNA(Ser) + 28 Thr-tRNA(Thr) + 15 Asp-tRNA(Asp) + 15 s_0428 + 22 s_0748 => 2082 H+ + 1041 ADP + 2082 phosphate + 1041 GDP + 37 tRNA(Val), cytoplasmic + 42 tRNA(Ile), cytoplasmic + 47 tRNA(Leu), cytoplasmic + 14 tRNA(Trp), cytoplasmic + 14 tRNA(Met), cytoplasmic + 14 tRNA(Cys), cytoplasmic + 6 tRNA(His), cytoplasmic + 22 tRNA(Tyr), cytoplasmic + 49 tRNA(Ala), cytoplasmic + 25 tRNA(Asn), cytoplasmic + 8 tRNA(Gln), cytoplasmic + 48 tRNA(Gly), cytoplasmic + 20 tRNA(Lys), cytoplasmic + 40 tRNA(Phe), cytoplasmic + 17 tRNA(Pro), cytoplasmic + 37 tRNA(Ser), cytoplasmic + 28 tRNA(Thr), cytoplasmic + 15 tRNA(Asp), cytoplasmic + KLMA 70186 peptide + 15 s_1583 + 22 s_1591 in the cytoplasm. r_KLMA_70186_peptide_translation, no gene assigned.
- 2299 ATP + 4598 H2O + 2299 GTP + 89 Val-tRNA(Val) + 76 Ile-tRNA(Ile) + 113 Leu-tRNA(Leu) + 13 Trp-tRNA(Trp) + 33 Met-tRNA(Met) + 18 Cys-tRNA(Cys) + 21 His-tRNA(His) + 40 Tyr-tRNA(Tyr) + 59 Ala-tRNA(Ala) + 64 Asn-tRNA(Asn) + 41 Gln-tRNA(Gln) + 50 Gly-tRNA(Gly) + 76 Lys-tRNA(Lys) + 55 Phe-tRNA(Phe) + 41 Pro-tRNA(Pro) + 107 Ser-tRNA(Ser) + 87 Thr-tRNA(Thr) + 64 Asp-tRNA(Asp) + 41 s_0428 + 61 s_0748 => 4598 H+ + 2299 ADP + 4598 phosphate + 2299 GDP + 89 tRNA(Val), cytoplasmic + 76 tRNA(Ile), cytoplasmic + 113 tRNA(Leu), cytoplasmic + 13 tRNA(Trp), cytoplasmic + 33 tRNA(Met), cytoplasmic + 18 tRNA(Cys), cytoplasmic + 21 tRNA(His), cytoplasmic + 40 tRNA(Tyr), cytoplasmic + 59 tRNA(Ala), cytoplasmic + 64 tRNA(Asn), cytoplasmic + 41 tRNA(Gln), cytoplasmic + 50 tRNA(Gly), cytoplasmic + 76 tRNA(Lys), cytoplasmic + 55 tRNA(Phe), cytoplasmic + 41 tRNA(Pro), cytoplasmic + 107 tRNA(Ser), cytoplasmic + 87 tRNA(Thr), cytoplasmic + 64 tRNA(Asp), cytoplasmic + KLMA 70191 peptide + 41 s_1583 + 61 s_1591 in the cytoplasm. r_KLMA_70191_peptide_translation, no gene assigned.
- 649 ATP + 1298 H2O + 649 GTP + 24 Val-tRNA(Val) + 23 Ile-tRNA(Ile) + 21 Leu-tRNA(Leu) + 4 Trp-tRNA(Trp) + 6 Met-tRNA(Met) + 3 Cys-tRNA(Cys) + 10 His-tRNA(His) + 5 Tyr-tRNA(Tyr) + 25 Ala-tRNA(Ala) + 14 Asn-tRNA(Asn) + 11 Gln-tRNA(Gln) + 22 Gly-tRNA(Gly) + 23 Lys-tRNA(Lys) + 17 Phe-tRNA(Phe) + 17 Pro-tRNA(Pro) + 30 Ser-tRNA(Ser) + 16 Thr-tRNA(Thr) + 19 Asp-tRNA(Asp) + 15 s_0428 + 19 s_0748 => 1298 H+ + 649 ADP + 1298 phosphate + 649 GDP + 24 tRNA(Val), cytoplasmic + 23 tRNA(Ile), cytoplasmic + 21 tRNA(Leu), cytoplasmic + 4 tRNA(Trp), cytoplasmic + 6 tRNA(Met), cytoplasmic + 3 tRNA(Cys), cytoplasmic + 10 tRNA(His), cytoplasmic + 5 tRNA(Tyr), cytoplasmic + 25 tRNA(Ala), cytoplasmic + 14 tRNA(Asn), cytoplasmic + 11 tRNA(Gln), cytoplasmic + 22 tRNA(Gly), cytoplasmic + 23 tRNA(Lys), cytoplasmic + 17 tRNA(Phe), cytoplasmic + 17 tRNA(Pro), cytoplasmic + 30 tRNA(Ser), cytoplasmic + 16 tRNA(Thr), cytoplasmic + 19 tRNA(Asp), cytoplasmic + KLMA 70192 peptide + 15 s_1583 + 19 s_1591 in the cytoplasm. r_KLMA_70192_peptide_translation, no gene assigned.
- 1505 ATP + 3010 H2O + 1505 GTP + 52 Val-tRNA(Val) + 50 Ile-tRNA(Ile) + 63 Leu-tRNA(Leu) + 9 Trp-tRNA(Trp) + 23 Met-tRNA(Met) + 17 Cys-tRNA(Cys) + 18 His-tRNA(His) + 31 Tyr-tRNA(Tyr) + 31 Ala-tRNA(Ala) + 32 Asn-tRNA(Asn) + 26 Gln-tRNA(Gln) + 49 Gly-tRNA(Gly) + 51 Lys-tRNA(Lys) + 33 Phe-tRNA(Phe) + 41 Pro-tRNA(Pro) + 56 Ser-tRNA(Ser) + 47 Thr-tRNA(Thr) + 43 Asp-tRNA(Asp) + 21 s_0428 + 59 s_0748 => 3010 H+ + 1505 ADP + 3010 phosphate + 1505 GDP + 52 tRNA(Val), cytoplasmic + 50 tRNA(Ile), cytoplasmic + 63 tRNA(Leu), cytoplasmic + 9 tRNA(Trp), cytoplasmic + 23 tRNA(Met), cytoplasmic + 17 tRNA(Cys), cytoplasmic + 18 tRNA(His), cytoplasmic + 31 tRNA(Tyr), cytoplasmic + 31 tRNA(Ala), cytoplasmic + 32 tRNA(Asn), cytoplasmic + 26 tRNA(Gln), cytoplasmic + 49 tRNA(Gly), cytoplasmic + 51 tRNA(Lys), cytoplasmic + 33 tRNA(Phe), cytoplasmic + 41 tRNA(Pro), cytoplasmic + 56 tRNA(Ser), cytoplasmic + 47 tRNA(Thr), cytoplasmic + 43 tRNA(Asp), cytoplasmic + KLMA 70193 peptide + 21 s_1583 + 59 s_1591 in the cytoplasm. r_KLMA_70193_peptide_translation, no gene assigned.
- 1079 ATP + 2158 H2O + 1079 GTP + 36 Val-tRNA(Val) + 36 Ile-tRNA(Ile) + 67 Leu-tRNA(Leu) + 11 Trp-tRNA(Trp) + 14 Met-tRNA(Met) + 3 Cys-tRNA(Cys) + 10 His-tRNA(His) + 26 Tyr-tRNA(Tyr) + 39 Ala-tRNA(Ala) + 25 Asn-tRNA(Asn) + 13 Gln-tRNA(Gln) + 28 Gly-tRNA(Gly) + 22 Lys-tRNA(Lys) + 43 Phe-tRNA(Phe) + 26 Pro-tRNA(Pro) + 40 Ser-tRNA(Ser) + 47 Thr-tRNA(Thr) + 24 Asp-tRNA(Asp) + 13 s_0428 + 16 s_0748 => 2158 H+ + 1079 ADP + 2158 phosphate + 1079 GDP + 36 tRNA(Val), cytoplasmic + 36 tRNA(Ile), cytoplasmic + 67 tRNA(Leu), cytoplasmic + 11 tRNA(Trp), cytoplasmic + 14 tRNA(Met), cytoplasmic + 3 tRNA(Cys), cytoplasmic + 10 tRNA(His), cytoplasmic + 26 tRNA(Tyr), cytoplasmic + 39 tRNA(Ala), cytoplasmic + 25 tRNA(Asn), cytoplasmic + 13 tRNA(Gln), cytoplasmic + 28 tRNA(Gly), cytoplasmic + 22 tRNA(Lys), cytoplasmic + 43 tRNA(Phe), cytoplasmic + 26 tRNA(Pro), cytoplasmic + 40 tRNA(Ser), cytoplasmic + 47 tRNA(Thr), cytoplasmic + 24 tRNA(Asp), cytoplasmic + KLMA 70199 peptide + 13 s_1583 + 16 s_1591 in the cytoplasm. r_KLMA_70199_peptide_translation, no gene assigned.
- 371 ATP + 742 H2O + 371 GTP + 11 Val-tRNA(Val) + 9 Ile-tRNA(Ile) + 18 Leu-tRNA(Leu) + 5 Met-tRNA(Met) + His-tRNA(His) + 7 Tyr-tRNA(Tyr) + 23 Ala-tRNA(Ala) + 8 Asn-tRNA(Asn) + 9 Gln-tRNA(Gln) + 9 Gly-tRNA(Gly) + 13 Lys-tRNA(Lys) + 7 Phe-tRNA(Phe) + 10 Pro-tRNA(Pro) + 19 Ser-tRNA(Ser) + 5 Thr-tRNA(Thr) + 5 Asp-tRNA(Asp) + 8 s_0428 + 18 s_0748 => 742 H+ + 371 ADP + 742 phosphate + 371 GDP + 11 tRNA(Val), cytoplasmic + 9 tRNA(Ile), cytoplasmic + 18 tRNA(Leu), cytoplasmic + 5 tRNA(Met), cytoplasmic + tRNA(His), cytoplasmic + 7 tRNA(Tyr), cytoplasmic + 23 tRNA(Ala), cytoplasmic + 8 tRNA(Asn), cytoplasmic + 9 tRNA(Gln), cytoplasmic + 9 tRNA(Gly), cytoplasmic + 13 tRNA(Lys), cytoplasmic + 7 tRNA(Phe), cytoplasmic + 10 tRNA(Pro), cytoplasmic + 19 tRNA(Ser), cytoplasmic + 5 tRNA(Thr), cytoplasmic + 5 tRNA(Asp), cytoplasmic + KLMA 70202 peptide + 8 s_1583 + 18 s_1591 in the cytoplasm. r_KLMA_70202_peptide_translation, no gene assigned.
- 1145 ATP + 2290 H2O + 1145 GTP + 43 Val-tRNA(Val) + 46 Ile-tRNA(Ile) + 62 Leu-tRNA(Leu) + 9 Trp-tRNA(Trp) + 13 Met-tRNA(Met) + 19 Cys-tRNA(Cys) + 7 His-tRNA(His) + 27 Tyr-tRNA(Tyr) + 47 Ala-tRNA(Ala) + 21 Asn-tRNA(Asn) + 18 Gln-tRNA(Gln) + 43 Gly-tRNA(Gly) + 23 Lys-tRNA(Lys) + 40 Phe-tRNA(Phe) + 24 Pro-tRNA(Pro) + 48 Ser-tRNA(Ser) + 28 Thr-tRNA(Thr) + 17 Asp-tRNA(Asp) + 18 s_0428 + 19 s_0748 => 2290 H+ + 1145 ADP + 2290 phosphate + 1145 GDP + 43 tRNA(Val), cytoplasmic + 46 tRNA(Ile), cytoplasmic + 62 tRNA(Leu), cytoplasmic + 9 tRNA(Trp), cytoplasmic + 13 tRNA(Met), cytoplasmic + 19 tRNA(Cys), cytoplasmic + 7 tRNA(His), cytoplasmic + 27 tRNA(Tyr), cytoplasmic + 47 tRNA(Ala), cytoplasmic + 21 tRNA(Asn), cytoplasmic + 18 tRNA(Gln), cytoplasmic + 43 tRNA(Gly), cytoplasmic + 23 tRNA(Lys), cytoplasmic + 40 tRNA(Phe), cytoplasmic + 24 tRNA(Pro), cytoplasmic + 48 tRNA(Ser), cytoplasmic + 28 tRNA(Thr), cytoplasmic + 17 tRNA(Asp), cytoplasmic + KLMA 70214 peptide + 18 s_1583 + 19 s_1591 in the cytoplasm. r_KLMA_70214_peptide_translation, no gene assigned.
- 333 ATP + 666 H2O + 333 GTP + 15 Val-tRNA(Val) + 17 Ile-tRNA(Ile) + 19 Leu-tRNA(Leu) + 8 Met-tRNA(Met) + 5 Cys-tRNA(Cys) + 2 His-tRNA(His) + 6 Tyr-tRNA(Tyr) + 14 Ala-tRNA(Ala) + 2 Asn-tRNA(Asn) + 3 Gln-tRNA(Gln) + 23 Gly-tRNA(Gly) + 4 Lys-tRNA(Lys) + 12 Phe-tRNA(Phe) + 6 Pro-tRNA(Pro) + 16 Ser-tRNA(Ser) + 4 Thr-tRNA(Thr) + 3 Asp-tRNA(Asp) + 3 s_0428 + 4 s_0748 => 666 H+ + 333 ADP + 666 phosphate + 333 GDP + 15 tRNA(Val), cytoplasmic + 17 tRNA(Ile), cytoplasmic + 19 tRNA(Leu), cytoplasmic + 8 tRNA(Met), cytoplasmic + 5 tRNA(Cys), cytoplasmic + 2 tRNA(His), cytoplasmic + 6 tRNA(Tyr), cytoplasmic + 14 tRNA(Ala), cytoplasmic + 2 tRNA(Asn), cytoplasmic + 3 tRNA(Gln), cytoplasmic + 23 tRNA(Gly), cytoplasmic + 4 tRNA(Lys), cytoplasmic + 12 tRNA(Phe), cytoplasmic + 6 tRNA(Pro), cytoplasmic + 16 tRNA(Ser), cytoplasmic + 4 tRNA(Thr), cytoplasmic + 3 tRNA(Asp), cytoplasmic + KLMA 70216 peptide + 3 s_1583 + 4 s_1591 in the cytoplasm. r_KLMA_70216_peptide_translation, no gene assigned.
- 573 ATP + 1146 H2O + 573 GTP + 22 Val-tRNA(Val) + 21 Ile-tRNA(Ile) + 21 Leu-tRNA(Leu) + 7 Met-tRNA(Met) + Cys-tRNA(Cys) + 5 His-tRNA(His) + 8 Tyr-tRNA(Tyr) + 30 Ala-tRNA(Ala) + 22 Asn-tRNA(Asn) + 35 Gln-tRNA(Gln) + 13 Gly-tRNA(Gly) + 15 Lys-tRNA(Lys) + 5 Phe-tRNA(Phe) + 4 Pro-tRNA(Pro) + 10 Ser-tRNA(Ser) + 8 Thr-tRNA(Thr) + 14 Asp-tRNA(Asp) + 18 s_0428 + 27 s_0748 => 1146 H+ + 573 ADP + 1146 phosphate + 573 GDP + 22 tRNA(Val), cytoplasmic + 21 tRNA(Ile), cytoplasmic + 21 tRNA(Leu), cytoplasmic + 7 tRNA(Met), cytoplasmic + tRNA(Cys), cytoplasmic + 5 tRNA(His), cytoplasmic + 8 tRNA(Tyr), cytoplasmic + 30 tRNA(Ala), cytoplasmic + 22 tRNA(Asn), cytoplasmic + 35 tRNA(Gln), cytoplasmic + 13 tRNA(Gly), cytoplasmic + 15 tRNA(Lys), cytoplasmic + 5 tRNA(Phe), cytoplasmic + 4 tRNA(Pro), cytoplasmic + 10 tRNA(Ser), cytoplasmic + 8 tRNA(Thr), cytoplasmic + 14 tRNA(Asp), cytoplasmic + KLMA 70218 peptide + 18 s_1583 + 27 s_1591 in the cytoplasm. r_KLMA_70218_peptide_translation, no gene assigned.
- 3791 ATP + 7582 H2O + 3791 GTP + 121 Val-tRNA(Val) + 120 Ile-tRNA(Ile) + 162 Leu-tRNA(Leu) + 19 Trp-tRNA(Trp) + 42 Met-tRNA(Met) + 12 Cys-tRNA(Cys) + 31 His-tRNA(His) + 61 Tyr-tRNA(Tyr) + 185 Ala-tRNA(Ala) + 76 Asn-tRNA(Asn) + 80 Gln-tRNA(Gln) + 143 Gly-tRNA(Gly) + 141 Lys-tRNA(Lys) + 63 Phe-tRNA(Phe) + 80 Pro-tRNA(Pro) + 140 Ser-tRNA(Ser) + 103 Thr-tRNA(Thr) + 87 Asp-tRNA(Asp) + 63 s_0428 + 166 s_0748 => 7582 H+ + 3791 ADP + 7582 phosphate + 3791 GDP + 121 tRNA(Val), cytoplasmic + 120 tRNA(Ile), cytoplasmic + 162 tRNA(Leu), cytoplasmic + 19 tRNA(Trp), cytoplasmic + 42 tRNA(Met), cytoplasmic + 12 tRNA(Cys), cytoplasmic + 31 tRNA(His), cytoplasmic + 61 tRNA(Tyr), cytoplasmic + 185 tRNA(Ala), cytoplasmic + 76 tRNA(Asn), cytoplasmic + 80 tRNA(Gln), cytoplasmic + 143 tRNA(Gly), cytoplasmic + 141 tRNA(Lys), cytoplasmic + 63 tRNA(Phe), cytoplasmic + 80 tRNA(Pro), cytoplasmic + 140 tRNA(Ser), cytoplasmic + 103 tRNA(Thr), cytoplasmic + 87 tRNA(Asp), cytoplasmic + KLMA 70219 peptide + 63 s_1583 + 166 s_1591 in the cytoplasm. r_KLMA_70219_peptide_translation, no gene assigned.
- 633 ATP + 1266 H2O + 633 GTP + 29 Val-tRNA(Val) + 24 Ile-tRNA(Ile) + 35 Leu-tRNA(Leu) + 3 Trp-tRNA(Trp) + 10 Met-tRNA(Met) + 3 Cys-tRNA(Cys) + 8 His-tRNA(His) + 8 Tyr-tRNA(Tyr) + 19 Ala-tRNA(Ala) + 12 Asn-tRNA(Asn) + 3 Gln-tRNA(Gln) + 22 Gly-tRNA(Gly) + 25 Lys-tRNA(Lys) + 14 Phe-tRNA(Phe) + 7 Pro-tRNA(Pro) + 22 Ser-tRNA(Ser) + 14 Thr-tRNA(Thr) + 22 Asp-tRNA(Asp) + 16 s_0428 + 20 s_0748 => 1266 H+ + 633 ADP + 1266 phosphate + 633 GDP + 29 tRNA(Val), cytoplasmic + 24 tRNA(Ile), cytoplasmic + 35 tRNA(Leu), cytoplasmic + 3 tRNA(Trp), cytoplasmic + 10 tRNA(Met), cytoplasmic + 3 tRNA(Cys), cytoplasmic + 8 tRNA(His), cytoplasmic + 8 tRNA(Tyr), cytoplasmic + 19 tRNA(Ala), cytoplasmic + 12 tRNA(Asn), cytoplasmic + 3 tRNA(Gln), cytoplasmic + 22 tRNA(Gly), cytoplasmic + 25 tRNA(Lys), cytoplasmic + 14 tRNA(Phe), cytoplasmic + 7 tRNA(Pro), cytoplasmic + 22 tRNA(Ser), cytoplasmic + 14 tRNA(Thr), cytoplasmic + 22 tRNA(Asp), cytoplasmic + KLMA 70223 peptide + 16 s_1583 + 20 s_1591 in the cytoplasm. r_KLMA_70223_peptide_translation, no gene assigned.
- 615 ATP + 1230 H2O + 615 GTP + 23 Val-tRNA(Val) + 20 Ile-tRNA(Ile) + 28 Leu-tRNA(Leu) + Trp-tRNA(Trp) + 8 Met-tRNA(Met) + 5 Cys-tRNA(Cys) + 12 His-tRNA(His) + 8 Tyr-tRNA(Tyr) + 24 Ala-tRNA(Ala) + 10 Asn-tRNA(Asn) + 4 Gln-tRNA(Gln) + 23 Gly-tRNA(Gly) + 16 Lys-tRNA(Lys) + 15 Phe-tRNA(Phe) + 18 Pro-tRNA(Pro) + 25 Ser-tRNA(Ser) + 16 Thr-tRNA(Thr) + 13 Asp-tRNA(Asp) + 14 s_0428 + 24 s_0748 => 1230 H+ + 615 ADP + 1230 phosphate + 615 GDP + 23 tRNA(Val), cytoplasmic + 20 tRNA(Ile), cytoplasmic + 28 tRNA(Leu), cytoplasmic + tRNA(Trp), cytoplasmic + 8 tRNA(Met), cytoplasmic + 5 tRNA(Cys), cytoplasmic + 12 tRNA(His), cytoplasmic + 8 tRNA(Tyr), cytoplasmic + 24 tRNA(Ala), cytoplasmic + 10 tRNA(Asn), cytoplasmic + 4 tRNA(Gln), cytoplasmic + 23 tRNA(Gly), cytoplasmic + 16 tRNA(Lys), cytoplasmic + 15 tRNA(Phe), cytoplasmic + 18 tRNA(Pro), cytoplasmic + 25 tRNA(Ser), cytoplasmic + 16 tRNA(Thr), cytoplasmic + 13 tRNA(Asp), cytoplasmic + KLMA 70249 peptide + 14 s_1583 + 24 s_1591 in the cytoplasm. r_KLMA_70249_peptide_translation, no gene assigned.
- 1113 ATP + 2226 H2O + 1113 GTP + 19 Val-tRNA(Val) + 34 Ile-tRNA(Ile) + 49 Leu-tRNA(Leu) + 12 Trp-tRNA(Trp) + 15 Met-tRNA(Met) + 3 Cys-tRNA(Cys) + 13 His-tRNA(His) + 28 Tyr-tRNA(Tyr) + 32 Ala-tRNA(Ala) + 22 Asn-tRNA(Asn) + 15 Gln-tRNA(Gln) + 48 Gly-tRNA(Gly) + 41 Lys-tRNA(Lys) + 29 Phe-tRNA(Phe) + 35 Pro-tRNA(Pro) + 25 Ser-tRNA(Ser) + 36 Thr-tRNA(Thr) + 39 Asp-tRNA(Asp) + 19 s_0428 + 42 s_0748 => 2226 H+ + 1113 ADP + 2226 phosphate + 1113 GDP + 19 tRNA(Val), cytoplasmic + 34 tRNA(Ile), cytoplasmic + 49 tRNA(Leu), cytoplasmic + 12 tRNA(Trp), cytoplasmic + 15 tRNA(Met), cytoplasmic + 3 tRNA(Cys), cytoplasmic + 13 tRNA(His), cytoplasmic + 28 tRNA(Tyr), cytoplasmic + 32 tRNA(Ala), cytoplasmic + 22 tRNA(Asn), cytoplasmic + 15 tRNA(Gln), cytoplasmic + 48 tRNA(Gly), cytoplasmic + 41 tRNA(Lys), cytoplasmic + 29 tRNA(Phe), cytoplasmic + 35 tRNA(Pro), cytoplasmic + 25 tRNA(Ser), cytoplasmic + 36 tRNA(Thr), cytoplasmic + 39 tRNA(Asp), cytoplasmic + KLMA 70251 peptide + 19 s_1583 + 42 s_1591 in the cytoplasm. r_KLMA_70251_peptide_translation, no gene assigned.
- 1055 ATP + 2110 H2O + 1055 GTP + 37 Val-tRNA(Val) + 38 Ile-tRNA(Ile) + 42 Leu-tRNA(Leu) + 15 Trp-tRNA(Trp) + 9 Met-tRNA(Met) + 8 Cys-tRNA(Cys) + 12 His-tRNA(His) + 21 Tyr-tRNA(Tyr) + 28 Ala-tRNA(Ala) + 28 Asn-tRNA(Asn) + 18 Gln-tRNA(Gln) + 38 Gly-tRNA(Gly) + 23 Lys-tRNA(Lys) + 24 Phe-tRNA(Phe) + 24 Pro-tRNA(Pro) + 46 Ser-tRNA(Ser) + 33 Thr-tRNA(Thr) + 21 Asp-tRNA(Asp) + 23 s_0428 + 39 s_0748 => 2110 H+ + 1055 ADP + 2110 phosphate + 1055 GDP + 37 tRNA(Val), cytoplasmic + 38 tRNA(Ile), cytoplasmic + 42 tRNA(Leu), cytoplasmic + 15 tRNA(Trp), cytoplasmic + 9 tRNA(Met), cytoplasmic + 8 tRNA(Cys), cytoplasmic + 12 tRNA(His), cytoplasmic + 21 tRNA(Tyr), cytoplasmic + 28 tRNA(Ala), cytoplasmic + 28 tRNA(Asn), cytoplasmic + 18 tRNA(Gln), cytoplasmic + 38 tRNA(Gly), cytoplasmic + 23 tRNA(Lys), cytoplasmic + 24 tRNA(Phe), cytoplasmic + 24 tRNA(Pro), cytoplasmic + 46 tRNA(Ser), cytoplasmic + 33 tRNA(Thr), cytoplasmic + 21 tRNA(Asp), cytoplasmic + KLMA 70261 peptide + 23 s_1583 + 39 s_1591 in the cytoplasm. r_KLMA_70261_peptide_translation, no gene assigned.
- 623 ATP + 1246 H2O + 623 GTP + 23 Val-tRNA(Val) + 24 Ile-tRNA(Ile) + 33 Leu-tRNA(Leu) + 5 Trp-tRNA(Trp) + 9 Met-tRNA(Met) + Cys-tRNA(Cys) + 9 His-tRNA(His) + 13 Tyr-tRNA(Tyr) + 9 Ala-tRNA(Ala) + 15 Asn-tRNA(Asn) + 4 Gln-tRNA(Gln) + 21 Gly-tRNA(Gly) + 23 Lys-tRNA(Lys) + 14 Phe-tRNA(Phe) + 17 Pro-tRNA(Pro) + 25 Ser-tRNA(Ser) + 22 Thr-tRNA(Thr) + 16 Asp-tRNA(Asp) + 9 s_0428 + 19 s_0748 => 1246 H+ + 623 ADP + 1246 phosphate + 623 GDP + 23 tRNA(Val), cytoplasmic + 24 tRNA(Ile), cytoplasmic + 33 tRNA(Leu), cytoplasmic + 5 tRNA(Trp), cytoplasmic + 9 tRNA(Met), cytoplasmic + tRNA(Cys), cytoplasmic + 9 tRNA(His), cytoplasmic + 13 tRNA(Tyr), cytoplasmic + 9 tRNA(Ala), cytoplasmic + 15 tRNA(Asn), cytoplasmic + 4 tRNA(Gln), cytoplasmic + 21 tRNA(Gly), cytoplasmic + 23 tRNA(Lys), cytoplasmic + 14 tRNA(Phe), cytoplasmic + 17 tRNA(Pro), cytoplasmic + 25 tRNA(Ser), cytoplasmic + 22 tRNA(Thr), cytoplasmic + 16 tRNA(Asp), cytoplasmic + KLMA 70262 peptide + 9 s_1583 + 19 s_1591 in the cytoplasm. r_KLMA_70262_peptide_translation, no gene assigned.
- 1113 ATP + 2226 H2O + 1113 GTP + 19 Val-tRNA(Val) + 34 Ile-tRNA(Ile) + 49 Leu-tRNA(Leu) + 12 Trp-tRNA(Trp) + 15 Met-tRNA(Met) + 3 Cys-tRNA(Cys) + 13 His-tRNA(His) + 28 Tyr-tRNA(Tyr) + 32 Ala-tRNA(Ala) + 22 Asn-tRNA(Asn) + 15 Gln-tRNA(Gln) + 48 Gly-tRNA(Gly) + 41 Lys-tRNA(Lys) + 29 Phe-tRNA(Phe) + 35 Pro-tRNA(Pro) + 25 Ser-tRNA(Ser) + 36 Thr-tRNA(Thr) + 39 Asp-tRNA(Asp) + 19 s_0428 + 42 s_0748 => 2226 H+ + 1113 ADP + 2226 phosphate + 1113 GDP + 19 tRNA(Val), cytoplasmic + 34 tRNA(Ile), cytoplasmic + 49 tRNA(Leu), cytoplasmic + 12 tRNA(Trp), cytoplasmic + 15 tRNA(Met), cytoplasmic + 3 tRNA(Cys), cytoplasmic + 13 tRNA(His), cytoplasmic + 28 tRNA(Tyr), cytoplasmic + 32 tRNA(Ala), cytoplasmic + 22 tRNA(Asn), cytoplasmic + 15 tRNA(Gln), cytoplasmic + 48 tRNA(Gly), cytoplasmic + 41 tRNA(Lys), cytoplasmic + 29 tRNA(Phe), cytoplasmic + 35 tRNA(Pro), cytoplasmic + 25 tRNA(Ser), cytoplasmic + 36 tRNA(Thr), cytoplasmic + 39 tRNA(Asp), cytoplasmic + KLMA 70271 peptide + 19 s_1583 + 42 s_1591 in the cytoplasm. r_KLMA_70271_peptide_translation, no gene assigned.
- 391 ATP + 782 H2O + 391 GTP + 13 Val-tRNA(Val) + 10 Ile-tRNA(Ile) + 20 Leu-tRNA(Leu) + Trp-tRNA(Trp) + 4 Met-tRNA(Met) + 2 Cys-tRNA(Cys) + 5 His-tRNA(His) + 9 Tyr-tRNA(Tyr) + 14 Ala-tRNA(Ala) + 14 Asn-tRNA(Asn) + 7 Gln-tRNA(Gln) + 2 Gly-tRNA(Gly) + 14 Lys-tRNA(Lys) + 3 Phe-tRNA(Phe) + 9 Pro-tRNA(Pro) + 28 Ser-tRNA(Ser) + 13 Thr-tRNA(Thr) + 10 Asp-tRNA(Asp) + 4 s_0428 + 13 s_0748 => 782 H+ + 391 ADP + 782 phosphate + 391 GDP + 13 tRNA(Val), cytoplasmic + 10 tRNA(Ile), cytoplasmic + 20 tRNA(Leu), cytoplasmic + tRNA(Trp), cytoplasmic + 4 tRNA(Met), cytoplasmic + 2 tRNA(Cys), cytoplasmic + 5 tRNA(His), cytoplasmic + 9 tRNA(Tyr), cytoplasmic + 14 tRNA(Ala), cytoplasmic + 14 tRNA(Asn), cytoplasmic + 7 tRNA(Gln), cytoplasmic + 2 tRNA(Gly), cytoplasmic + 14 tRNA(Lys), cytoplasmic + 3 tRNA(Phe), cytoplasmic + 9 tRNA(Pro), cytoplasmic + 28 tRNA(Ser), cytoplasmic + 13 tRNA(Thr), cytoplasmic + 10 tRNA(Asp), cytoplasmic + KLMA 70278 peptide + 4 s_1583 + 13 s_1591 in the cytoplasm. r_KLMA_70278_peptide_translation, no gene assigned.
- 1149 ATP + 2298 H2O + 1149 GTP + 27 Val-tRNA(Val) + 35 Ile-tRNA(Ile) + 50 Leu-tRNA(Leu) + 12 Trp-tRNA(Trp) + 11 Met-tRNA(Met) + 8 Cys-tRNA(Cys) + 17 His-tRNA(His) + 22 Tyr-tRNA(Tyr) + 56 Ala-tRNA(Ala) + 13 Asn-tRNA(Asn) + 18 Gln-tRNA(Gln) + 33 Gly-tRNA(Gly) + 41 Lys-tRNA(Lys) + 23 Phe-tRNA(Phe) + 31 Pro-tRNA(Pro) + 34 Ser-tRNA(Ser) + 29 Thr-tRNA(Thr) + 47 Asp-tRNA(Asp) + 27 s_0428 + 40 s_0748 => 2298 H+ + 1149 ADP + 2298 phosphate + 1149 GDP + 27 tRNA(Val), cytoplasmic + 35 tRNA(Ile), cytoplasmic + 50 tRNA(Leu), cytoplasmic + 12 tRNA(Trp), cytoplasmic + 11 tRNA(Met), cytoplasmic + 8 tRNA(Cys), cytoplasmic + 17 tRNA(His), cytoplasmic + 22 tRNA(Tyr), cytoplasmic + 56 tRNA(Ala), cytoplasmic + 13 tRNA(Asn), cytoplasmic + 18 tRNA(Gln), cytoplasmic + 33 tRNA(Gly), cytoplasmic + 41 tRNA(Lys), cytoplasmic + 23 tRNA(Phe), cytoplasmic + 31 tRNA(Pro), cytoplasmic + 34 tRNA(Ser), cytoplasmic + 29 tRNA(Thr), cytoplasmic + 47 tRNA(Asp), cytoplasmic + KLMA 70281 peptide + 27 s_1583 + 40 s_1591 in the cytoplasm. r_KLMA_70281_peptide_translation, no gene assigned.
- 1113 ATP + 2226 H2O + 1113 GTP + 19 Val-tRNA(Val) + 34 Ile-tRNA(Ile) + 49 Leu-tRNA(Leu) + 12 Trp-tRNA(Trp) + 15 Met-tRNA(Met) + 3 Cys-tRNA(Cys) + 13 His-tRNA(His) + 28 Tyr-tRNA(Tyr) + 32 Ala-tRNA(Ala) + 22 Asn-tRNA(Asn) + 15 Gln-tRNA(Gln) + 48 Gly-tRNA(Gly) + 41 Lys-tRNA(Lys) + 29 Phe-tRNA(Phe) + 35 Pro-tRNA(Pro) + 25 Ser-tRNA(Ser) + 36 Thr-tRNA(Thr) + 39 Asp-tRNA(Asp) + 19 s_0428 + 42 s_0748 => 2226 H+ + 1113 ADP + 2226 phosphate + 1113 GDP + 19 tRNA(Val), cytoplasmic + 34 tRNA(Ile), cytoplasmic + 49 tRNA(Leu), cytoplasmic + 12 tRNA(Trp), cytoplasmic + 15 tRNA(Met), cytoplasmic + 3 tRNA(Cys), cytoplasmic + 13 tRNA(His), cytoplasmic + 28 tRNA(Tyr), cytoplasmic + 32 tRNA(Ala), cytoplasmic + 22 tRNA(Asn), cytoplasmic + 15 tRNA(Gln), cytoplasmic + 48 tRNA(Gly), cytoplasmic + 41 tRNA(Lys), cytoplasmic + 29 tRNA(Phe), cytoplasmic + 35 tRNA(Pro), cytoplasmic + 25 tRNA(Ser), cytoplasmic + 36 tRNA(Thr), cytoplasmic + 39 tRNA(Asp), cytoplasmic + KLMA 70286 peptide + 19 s_1583 + 42 s_1591 in the cytoplasm. r_KLMA_70286_peptide_translation, no gene assigned.
- 905 ATP + 1810 H2O + 905 GTP + 37 Val-tRNA(Val) + 27 Ile-tRNA(Ile) + 42 Leu-tRNA(Leu) + 17 Trp-tRNA(Trp) + 13 Met-tRNA(Met) + 14 Cys-tRNA(Cys) + 7 His-tRNA(His) + 21 Tyr-tRNA(Tyr) + 39 Ala-tRNA(Ala) + 18 Asn-tRNA(Asn) + 9 Gln-tRNA(Gln) + 50 Gly-tRNA(Gly) + 16 Lys-tRNA(Lys) + 28 Phe-tRNA(Phe) + 12 Pro-tRNA(Pro) + 26 Ser-tRNA(Ser) + 28 Thr-tRNA(Thr) + 19 Asp-tRNA(Asp) + 13 s_0428 + 16 s_0748 => 1810 H+ + 905 ADP + 1810 phosphate + 905 GDP + 37 tRNA(Val), cytoplasmic + 27 tRNA(Ile), cytoplasmic + 42 tRNA(Leu), cytoplasmic + 17 tRNA(Trp), cytoplasmic + 13 tRNA(Met), cytoplasmic + 14 tRNA(Cys), cytoplasmic + 7 tRNA(His), cytoplasmic + 21 tRNA(Tyr), cytoplasmic + 39 tRNA(Ala), cytoplasmic + 18 tRNA(Asn), cytoplasmic + 9 tRNA(Gln), cytoplasmic + 50 tRNA(Gly), cytoplasmic + 16 tRNA(Lys), cytoplasmic + 28 tRNA(Phe), cytoplasmic + 12 tRNA(Pro), cytoplasmic + 26 tRNA(Ser), cytoplasmic + 28 tRNA(Thr), cytoplasmic + 19 tRNA(Asp), cytoplasmic + KLMA 70289 peptide + 13 s_1583 + 16 s_1591 in the cytoplasm. r_KLMA_70289_peptide_translation, no gene assigned.
- 101 ATP + 202 H2O + 101 GTP + 2 Val-tRNA(Val) + 2 Ile-tRNA(Ile) + 5 Leu-tRNA(Leu) + 2 Trp-tRNA(Trp) + 2 Met-tRNA(Met) + His-tRNA(His) + Tyr-tRNA(Tyr) + 6 Ala-tRNA(Ala) + 3 Asn-tRNA(Asn) + 8 Gln-tRNA(Gln) + Gly-tRNA(Gly) + 5 Lys-tRNA(Lys) + 3 Phe-tRNA(Phe) + 2 Pro-tRNA(Pro) + 3 Ser-tRNA(Ser) + Thr-tRNA(Thr) + 3 s_0748 => 202 H+ + 101 ADP + 202 phosphate + 101 GDP + 2 tRNA(Val), cytoplasmic + 2 tRNA(Ile), cytoplasmic + 5 tRNA(Leu), cytoplasmic + 2 tRNA(Trp), cytoplasmic + 2 tRNA(Met), cytoplasmic + tRNA(His), cytoplasmic + tRNA(Tyr), cytoplasmic + 6 tRNA(Ala), cytoplasmic + 3 tRNA(Asn), cytoplasmic + 8 tRNA(Gln), cytoplasmic + tRNA(Gly), cytoplasmic + 5 tRNA(Lys), cytoplasmic + 3 tRNA(Phe), cytoplasmic + 2 tRNA(Pro), cytoplasmic + 3 tRNA(Ser), cytoplasmic + tRNA(Thr), cytoplasmic + KLMA 70295 peptide + 3 s_1591 in the cytoplasm. r_KLMA_70295_peptide_translation, no gene assigned.
- 721 ATP + 1442 H2O + 721 GTP + 28 Val-tRNA(Val) + 17 Ile-tRNA(Ile) + 46 Leu-tRNA(Leu) + 4 Trp-tRNA(Trp) + 5 Met-tRNA(Met) + 2 His-tRNA(His) + 14 Tyr-tRNA(Tyr) + 25 Ala-tRNA(Ala) + 15 Asn-tRNA(Asn) + 20 Gln-tRNA(Gln) + 24 Gly-tRNA(Gly) + 33 Lys-tRNA(Lys) + 19 Phe-tRNA(Phe) + 10 Pro-tRNA(Pro) + 31 Ser-tRNA(Ser) + 21 Thr-tRNA(Thr) + 10 Asp-tRNA(Asp) + 16 s_0428 + 20 s_0748 => 1442 H+ + 721 ADP + 1442 phosphate + 721 GDP + 28 tRNA(Val), cytoplasmic + 17 tRNA(Ile), cytoplasmic + 46 tRNA(Leu), cytoplasmic + 4 tRNA(Trp), cytoplasmic + 5 tRNA(Met), cytoplasmic + 2 tRNA(His), cytoplasmic + 14 tRNA(Tyr), cytoplasmic + 25 tRNA(Ala), cytoplasmic + 15 tRNA(Asn), cytoplasmic + 20 tRNA(Gln), cytoplasmic + 24 tRNA(Gly), cytoplasmic + 33 tRNA(Lys), cytoplasmic + 19 tRNA(Phe), cytoplasmic + 10 tRNA(Pro), cytoplasmic + 31 tRNA(Ser), cytoplasmic + 21 tRNA(Thr), cytoplasmic + 10 tRNA(Asp), cytoplasmic + KLMA 70301 peptide + 16 s_1583 + 20 s_1591 in the cytoplasm. r_KLMA_70301_peptide_translation, no gene assigned.
- 739 ATP + 1478 H2O + 739 GTP + 17 Val-tRNA(Val) + 22 Ile-tRNA(Ile) + 36 Leu-tRNA(Leu) + 11 Trp-tRNA(Trp) + 8 Met-tRNA(Met) + 3 Cys-tRNA(Cys) + 11 His-tRNA(His) + 11 Tyr-tRNA(Tyr) + 16 Ala-tRNA(Ala) + 10 Asn-tRNA(Asn) + 10 Gln-tRNA(Gln) + 15 Gly-tRNA(Gly) + 38 Lys-tRNA(Lys) + 16 Phe-tRNA(Phe) + 17 Pro-tRNA(Pro) + 22 Ser-tRNA(Ser) + 34 Thr-tRNA(Thr) + 24 Asp-tRNA(Asp) + 24 s_0428 + 24 s_0748 => 1478 H+ + 739 ADP + 1478 phosphate + 739 GDP + 17 tRNA(Val), cytoplasmic + 22 tRNA(Ile), cytoplasmic + 36 tRNA(Leu), cytoplasmic + 11 tRNA(Trp), cytoplasmic + 8 tRNA(Met), cytoplasmic + 3 tRNA(Cys), cytoplasmic + 11 tRNA(His), cytoplasmic + 11 tRNA(Tyr), cytoplasmic + 16 tRNA(Ala), cytoplasmic + 10 tRNA(Asn), cytoplasmic + 10 tRNA(Gln), cytoplasmic + 15 tRNA(Gly), cytoplasmic + 38 tRNA(Lys), cytoplasmic + 16 tRNA(Phe), cytoplasmic + 17 tRNA(Pro), cytoplasmic + 22 tRNA(Ser), cytoplasmic + 34 tRNA(Thr), cytoplasmic + 24 tRNA(Asp), cytoplasmic + KLMA 70307 peptide + 24 s_1583 + 24 s_1591 in the cytoplasm. r_KLMA_70307_peptide_translation, no gene assigned.